Reactions with no subsystem in Streptococcus pneumoniae gamPNI0373
Subsystem of Path2Models BMID000000142293, a genome-scale metabolic model of Streptococcus pneumoniae gamPNI0373. It holds 11 reactions and 18 genes.

reaction | equation | compartment | EC | gene rule | PMID
MNXR15807_i: O3-acetyl-L-serine:thiosulfate 2-amino-2-carboxyethyltransferase (reducing, L-cysteine-forming) | H(+) + thioredoxin + trioxidosulfanidosulfate(1-) + O-acetyl-L-serine zwitterion <-> thioredoxin disulfide + acetate + L-cysteine zwitterion + HSO(3)(-) | intracellular | 2.5.1.47, 2.5.1.49, 4.2.99.8 | HMPREF1038_02218 or HMPREF1038_01219 or HMPREF1038_01220 | -
MNXR14767_i: Cystathionine L-homocysteine-lyase (deaminating) | H2O + cystathionine <-> homocysteine zwitterion + NH4(+) + pyruvate | intracellular | 4.4.1.8 | HMPREF1038_01507 | -
MNXR56370_i: 2-Acetolactate pyruvate-lyase (carboxylating) | pyruvate + 2-Hydroxyethyl-ThPP <-> H(+) + 2-acetyllactate + Thiamine diphosphate | intracellular | 2.2.1.6 | HMPREF1038_00486 or HMPREF1038_00487 | -
MNXR4132_i: pyruvate:NAD+ 2-oxidoreductase (CoA-acetylating) | CoA + pyruvate + NAD(+) <-> NADH(2-) + CO(2) + acetyl-CoA(4-) | intracellular | 1.2.1.-, 1.2.1.51, 1.2.4.1, 1.8.1.4, 2.3.1.12 | HMPREF1038_00309 or HMPREF1038_00504 or HMPREF1038_01032 or HMPREF1038_01033 or HMPREF1038_01034 or HMPREF1038_01035 | -
MNXR48676_i: Acetyl-CoA:carbon-dioxide ligase (ADP-forming) | acetyl-CoA(4-) + Carboxybiotin-carboxyl-carrier protein <-> malonyl-CoA(5-) + Holo-[carboxylase] | intracellular | 6.4.1.2 | HMPREF1038_00467 or HMPREF1038_00469 or HMPREF1038_00470 or HMPREF1038_00471 | -
MNXR48675_i: biotin-carboxyl-carrier-protein:carbon-dioxide ligase (ADP-forming) | ATP + bicarbonate + Holo-[carboxylase] <-> Carboxybiotin-carboxyl-carrier protein + ADP + phosphate | intracellular | 6.3.4.14 | HMPREF1038_00469 or HMPREF1038_00467 or HMPREF1038_00470 or HMPREF1038_00471 | -
MNXR595_i: 2-Oxoglutarate dehydrogenase complex | CoA + 2-oxoglutarate + NAD(+) <-> NADH(2-) + CO(2) + succinyl-CoA(5-) | intracellular | 1.2.1.52, 1.2.4.2, 1.8.1.4, 2.3.1.61 | HMPREF1038_01035 | -
MNXR48458_i: 2-oxoglutarate:[dihydrolipoyllysine-residue succinyltransferase]-lipoyllysine 2-oxidoreductase (decarboxylating, acceptor-succinylating) | 2 H(+) + 2-oxoglutarate + Enzyme N6-(lipoyl)lysine <-> CO(2) + [Dihydrolipoyllysine-residue succinyltransferase] S-succinyldihydrolipoyllysine | intracellular | 1.2.4.2 | HMPREF1038_01035 | -
MNXR5662_i: RXN-13158.c | NAD(+) + (2R,3S)-3-isopropylmalate(2-) <-> NADH(2-) + CO(2) + 4-methyl-2-oxopentanoate | intracellular | 1.1.1.85 | HMPREF1038_01260 | -
MNXR6217_i: 3-isopropylmalate dehydratase | (2S)-2-isopropylmalate(2-) <-> (2R,3S)-3-isopropylmalate(2-) | intracellular | 4.2.1.33 | HMPREF1038_01258 | -
BIOMASS_REACTION | glycine + L-tyrosine zwitterion + L-aspartate(1-) + L-lysinium(1+) + L-threonine zwitterion + L-isoleucine zwitterion + L-leucine zwitterion + L-valine zwitterion + L-argininium(1+) + L-asparagine zwitterion + glutamate(1-) + L-glutamine zwitterion + L-proline + L-histidine zwitterion + L-alanine zwitterion + L-serine + L-cysteine zwitterion + L-methionine zwitterion + L-phenylalanine + L-tryptophan zwitterion + AMP + GMP(3-) + CMP + UMP(2-) + dAMP + dGMP(2-) + dCMP(2-) + dTMP + glycogen + ATP -> ADP + phosphate + biomass | biomass | - | - | -

Genes: HMPREF1038_00469, HMPREF1038_00467, HMPREF1038_00470, HMPREF1038_00471, HMPREF1038_02218, HMPREF1038_01219, HMPREF1038_01220, HMPREF1038_00486, HMPREF1038_00487, HMPREF1038_01507, HMPREF1038_00309, HMPREF1038_00504, HMPREF1038_01032, HMPREF1038_01033, HMPREF1038_01034, HMPREF1038_01035, HMPREF1038_01260, HMPREF1038_01258